AGORA2 Staphylococcus aureus CA 347: Peptide metabolism
Organism: Staphylococcus aureus CA 347
18 reactions and 3 genes.

- L-alanyl-L-aspartate + H2O ⇌ L-alanine + L-aspartate in the cytosol. Hydrolysis of L-alanyl-L-aspartate (EC 3.4.11.23), encoded by CA347_RS10185 or CA347_RS04430 or CA347_RS07885. MetaNetX MNXR63966.
- L-alanyl-L-glutamine + H2O ⇌ L-alanine + L-glutamine in the cytosol. Hydrolysis of L-alanyl-L-glutamine (EC 3.4.11.23), encoded by CA347_RS10185 or CA347_RS04430 or CA347_RS07885. MetaNetX MNXR63967.
- L-alanyl-L-glutamate + H2O ⇌ L-alanine + L-glutamate in the cytosol. Hydrolysis of L-alanyl-L-glutamate (EC 3.4.11.23), encoded by CA347_RS10185 or CA347_RS04430 or CA347_RS07885. MetaNetX MNXR46338.
- L-alanylglycine + H2O ⇌ L-alanine + Glycine in the cytosol. Hydrolysis of L-alanylglycine (EC 3.4.11.23), encoded by CA347_RS10185 or CA347_RS04430 or CA347_RS07885. MetaNetX MNXR63968.
- L-alanyl-L-histidine + H2O ⇌ L-alanine + L-histidine in the cytosol. Hydrolysis of L-alanyl-L-histidine (EC 3.4.11.23), encoded by CA347_RS10185 or CA347_RS04430 or CA347_RS07885. MetaNetX MNXR63969.
- L-alanyl-L-leucine + H2O ⇌ L-alanine + L-leucine in the cytosol. Hydrolysis of L-alanyl-L-leucine (EC 3.4.11.23), encoded by CA347_RS10185 or CA347_RS04430 or CA347_RS07885. MetaNetX MNXR14387.
- L-alanyl-L-threonine + H2O ⇌ L-alanine + L-threonine in the cytosol. Hydrolysis of L-alanyl-L-threonine (EC 3.4.11.23), encoded by CA347_RS10185 or CA347_RS04430 or CA347_RS07885. MetaNetX MNXR80879.
- H2O + L-methionyl-L-alanine ⇌ L-alanine + L-methionine in the cytosol. Hydrolysis of L-methionyl-L-alanine (EC 3.4.11.23), encoded by CA347_RS10185 or CA347_RS04430 or CA347_RS07885. MetaNetX MNXR80876.
- Glycyl-L-methionine + H2O ⇌ Glycine + L-methionine in the cytosol. Hydrolysis of Glycyl-L-methionine (EC 3.4.11.23), encoded by CA347_RS10185 or CA347_RS04430 or CA347_RS07885. MetaNetX MNXR63965.
- Glycyl-L-asparagine + H2O ⇌ L-asparagine + Glycine in the cytosol. Hydrolysis of Glycyl-L-asparagine (EC 3.4.11.23), encoded by CA347_RS10185 or CA347_RS04430 or CA347_RS07885. MetaNetX MNXR63971.
- Glycyl-L-aspartate + H2O ⇌ L-aspartate + Glycine in the cytosol. Hydrolysis of Glycyl-L-aspartate (EC 3.4.11.23), encoded by CA347_RS10185 or CA347_RS04430 or CA347_RS07885. MetaNetX MNXR63975.
- Glycyl-L-glutamine + H2O ⇌ L-glutamine + Glycine in the cytosol. Hydrolysis of Glycyl-L-glutamine (EC 3.4.11.23), encoded by CA347_RS10185 or CA347_RS04430 or CA347_RS07885. MetaNetX MNXR63972.
- Glycyl-L-glutamate + H2O ⇌ L-glutamate + Glycine in the cytosol. Hydrolysis of Glycyl-L-glutamate (EC 3.4.11.23), encoded by CA347_RS10185 or CA347_RS04430 or CA347_RS07885. MetaNetX MNXR63973.
- Glycylleucine + H2O ⇌ Glycine + L-leucine in the cytosol. Hydrolysis of Glycylleucine (EC 3.4.11.2), encoded by CA347_RS10185 or CA347_RS04430 or CA347_RS07885. MetaNetX MNXR100349.
- Glycylphenylalanine + H2O ⇌ Glycine + L-phenylalanine in the cytosol. Hydrolysis of Glycylphenylalanine (EC 3.4.11.2), encoded by CA347_RS10185 or CA347_RS04430 or CA347_RS07885. MetaNetX MNXR100357.
- Glycylproline + H2O ⇌ Glycine + L-proline in the cytosol. Hydrolysis of Prolylglycine (EC 3.4.13.18), encoded by CA347_RS10185 or CA347_RS04430 or CA347_RS07885. MetaNetX MNXR100360.
- Glycyl-L-tyrosine + H2O ⇌ Glycine + L-tyrosine in the cytosol. Hydrolysis of Glycyl-L-tyrosine (EC 3.4.11.23), encoded by CA347_RS10185 or CA347_RS04430 or CA347_RS07885. MetaNetX MNXR29607.
- Gly-Cys + H2O → L-cysteine + Glycine in the cytosol. Gly-Cys aminopeptidase, encoded by CA347_RS10185 or CA347_RS04430 or CA347_RS07885. MetaNetX MNXR29604.